seed:pyrimidine conversions in Pseudomonas putida KT2440
Subsystem of Pseudomonas putida KT2440 (brsynth/rptools), a genome-scale metabolic model of Pseudomonas putida KT2440. It holds 24 reactions and 12 genes.

1. R16AA0DCC, EC 2.7.4.6
   dCTP + ADP <-> ATP + dCDP  (cytoplasm)
   Genes: NDK_PSEPK

2. RBCD1B1DF, EC 2.7.4.13, 2.7.4.14, 2.7.4.25
   dCMP + ATP <-> dCDP + ADP  (cytoplasm)
   Genes: KCY_PSEPK

3. R1CA49BF6, EC 2.7.4.12, 2.7.4.13, 2.7.4.9
   dTDP + ADP <-> dTMP + ATP  (cytoplasm)
   Genes: Q88HJ3_PSEPK

4. R717DC0DD, EC 3.1.3.35, 3.1.3.5, 3.1.3.89
   H2O + dTMP -> thymidine + phosphate  (cytoplasm)
   Genes: SURE_PSEPK

5. R28BF4A7E, EC 2.7.4.14, 2.7.4.22, 2.7.4.4
   UDP + ADP <-> ATP + UMP  (cytoplasm)
   Genes: KCY_PSEPK or PYRH_PSEPK

6. RAA59B1A1, EC 3.1.3.5
   H2O + UMP -> uridine + phosphate  (cytoplasm)
   Genes: SURE_PSEPK

7. RFB2F9386, EC 2.4.2.2, 2.4.2.3
   uracil + alpha-D-ribose 1-phosphate <-> uridine + phosphate  (cytoplasm)

8. R3B0400F0, EC 2.7.4.6
   CDP + ATP <-> CTP + ADP  (cytoplasm)
   Genes: NDK_PSEPK

9. RBE969E8F, EC 3.5.4.13
   H(+) + H2O + CTP -> UTP + NH4(+)  (cytoplasm)
   Genes: DCD_PSEPK

10. R499438FB, EC 6.3.4.2
   UTP + H2O + ATP + L-glutamine -> 2 H(+) + CTP + ADP + L-glutamate + phosphate  (cytoplasm)
   Genes: PYRG_PSEPK

11. RD9B8313F, EC 2.7.4.6
   UTP + ADP <-> UDP + ATP  (cytoplasm)
   Genes: NDK_PSEPK

12. R40C94460, EC 3.1.3.5
   H2O + UMP -> uridine + phosphate  (periplasmic space)
   Genes: Q88N04_PSEPK

13. R47B0699A, EC 2.7.4.6
   dTDP + ATP <-> dTTP + ADP  (cytoplasm)
   Genes: NDK_PSEPK

14. R4CA6511B, EC 3.5.4.1
   H(+) + H2O + cytosine -> NH4(+) + uracil  (cytoplasm)
   Genes: Q88I13_PSEPK

15. RE96CC037, EC 2.4.2.9
   uracil + 5-phospho-alpha-D-ribose 1-diphosphate -> diphosphate + UMP  (cytoplasm)
   Genes: UPP_PSEPK

16. R7C854D89, EC 3.1.3.35, 3.1.3.5, 3.1.3.89
   H2O + dTMP -> thymidine + phosphate  (periplasmic space)
   Genes: Q88N04_PSEPK

17. R887C9CD5, EC 2.7.4.6
   ATP + dUDP <-> dUTP + ADP  (cytoplasm)
   Genes: NDK_PSEPK

18. RA49CA54F, EC 3.1.3.5, 3.1.3.89
   H2O + dCMP -> 2'-deoxycytidine + phosphate  (cytoplasm)
   Genes: SURE_PSEPK

19. RBC3CBF86, EC 2.7.4.14, 2.7.4.25
   CDP + ADP <-> ATP + CMP  (cytoplasm)
   Genes: KCY_PSEPK

20. RC8AE5CC9, EC 3.5.4.13
   H(+) + H2O + dCTP -> NH4(+) + dUTP  (cytoplasm)
   Genes: DCD_PSEPK

21. RD4FECEA7, EC 1.6.4.5, 1.8.1.9
   thioredoxin disulfide + NADPH -> NADP(+) + thioredoxin  (cytoplasm)
   Genes: Q88CW1_PSEPK or Q88PR2_PSEPK

22. RE4782928, EC 3.1.3.5, 3.1.3.91
   H2O + CMP -> cytidine + phosphate  (periplasmic space)
   Genes: Q88N04_PSEPK

23. RE5A4E7E2, EC 3.1.3.5, 3.1.3.89
   H2O + dCMP -> 2'-deoxycytidine + phosphate  (periplasmic space)
   Genes: Q88N04_PSEPK

24. RE6030202, EC 3.1.3.5, 3.1.3.91
   H2O + CMP -> cytidine + phosphate  (cytoplasm)
   Genes: SURE_PSEPK